Path2Models BMID000000142238: Lipoic acid metabolism
Organism: Chlamydia psittaci 08DC60
4 reactions and 3 genes.
The model assigns no subsystems; reactions are grouped by the KEGG pathway of their KEGG reaction, so a group may be only a fragment of its pathway. Arrows are two-way because the pipeline did not curate directions.

reaction | equation | compartment | EC | gene rule | PMID
MNXR60507_i: octanoyl-[acp]:sulfur sulfurtransferase | 2 5'-deoxyadenosine + 2 L-methionine zwitterion + Lipoyl-[acp] <-> 2 S-adenosyl-L-methionine + 2 a sulfur acceptor + octanoyl-[acyl-carrier protein] | intracellular | 2.8.1.8 | CPS0D_1007 | -
MNXR60506_i: protein N6-(octanoyl)lysine:sulfur sulfurtransferase | 2 5'-deoxyadenosine + 2 L-methionine zwitterion + a [lipoyl-carrier protein] N6-lipoyl-L-lysine <-> 2 S-adenosyl-L-methionine + Protein N6-(octanoyl)lysine + 2 a sulfur acceptor | intracellular | 2.8.1.8 | CPS0D_1007 | -
MNXR60509_i: R07771 | AMP + a [lipoyl-carrier protein] N6-lipoyl-L-lysine <-> lipoyl-AMP(1-) + apoprotein | intracellular | 2.7.7.63 | CPS0D_0136 or CPS0D_0393 | -
MNXR8719_i: ATP:lipoate adenylyltransferase | H(+) + lipoate + ATP <-> diphosphate(3-) + lipoyl-AMP(1-) | intracellular | 2.7.7.63 | CPS0D_0136 or CPS0D_0393 | -

Genes: CPS0D_1007, CPS0D_0136, CPS0D_0393